Starch and sucrose metabolism in an organism or community that the file does not name
Subsystem of unknown_taxon_SEED_model (freiburgermsu/CommScores), a genome-scale metabolic model of an organism or community that the file does not name. It holds 11 reactions and 27 genes.
The model file names no subsystems; reactions are grouped by the subsystem or pathway that their identifiers have in BiGG, VMH, KEGG or MetaCyc, so a group may be only a fragment of its pathway.

1. ATP alpha D glucose 1 phosphate adenylyltransferase (rxn00695_c0), EC 2.7.7.27
   ATP + Glucose-1-phosphate => PPi + ADPglucose  (cytosol)
   Genes: CF_S4_assembly.RAST.CDS.2157 or CF_S4_assembly.RAST.CDS.2157_mRNA

2. Trehalose-6-phosphate phosphohydrolase (rxn02004_c0), EC 3.1.3.12
   H2O + Trehalose 6-phosphate => Phosphate + TRHL  (cytosol)
   Genes: CF_S4_assembly.RAST.CDS.479 or CF_S4_assembly.RAST.CDS.479_mRNA

3. alpha,alpha-Trehalose glucohydrolase (rxn00007_c0), EC 3.2.1.28
   H2O + TRHL <=> 2 D-Glucose  (cytosol)
   Genes: (CF_S4_assembly.RAST.CDS.2071 or CF_S4_assembly.RAST.CDS.533) or CF_S4_assembly.RAST.CDS.2071 or CF_S4_assembly.RAST.CDS.533

4. Amylomaltase (maltotetraose) (rxn08127_c0), EC 2.4.1.25, 2.4.1.8, 3.2.1.20
   Maltose + Maltotetraose <=> D-Glucose + Maltopentaose  (cytosol)
   Genes: CF_S4_assembly.RAST.CDS.2167 or CF_S4_assembly.RAST.CDS.2167_mRNA

5. Amylomaltase (maltopentaose) (rxn08128_c0), EC 2.4.1.25, 2.4.1.8, 3.2.1.20
   Maltose + Maltopentaose <=> D-Glucose + Maltohexaose  (cytosol)
   Genes: CF_S4_assembly.RAST.CDS.2167 or CF_S4_assembly.RAST.CDS.2167_mRNA

6. alpha,alpha-Trehalose-6-phosphate phosphoglucohydrolase (rxn00606_c0), EC 3.2.1.122, 3.2.1.93
   H2O + Trehalose 6-phosphate <=> D-Glucose + D-glucose-6-phosphate  (cytosol)
   Genes: CF_S4_assembly.RAST.CDS.3098 or CF_S4_assembly.RAST.CDS.3098_mRNA or CF_S4_assembly.RAST.CDS.3540 or CF_S4_assembly.RAST.CDS.3540_mRNA

7. Amylomaltase (maltotriose) (rxn08126_c0), EC 2.4.1.25, 2.4.1.8, 3.2.1.20
   Maltose + Amylotriose <=> D-Glucose + Maltotetraose  (cytosol)
   Genes: CF_S4_assembly.RAST.CDS.2167 or CF_S4_assembly.RAST.CDS.2167_mRNA

8. Maltodextrin glucosidase (maltotriose) (rxn05746_c0), EC 2.4.1.8, 3.2.1.20
   H2O + Amylotriose <=> D-Glucose + Maltose  (cytosol)
   Genes: CF_S4_assembly.RAST.CDS.1100 or CF_S4_assembly.RAST.CDS.1100_mRNA

9. maltose glucohydrolase (rxn00022_c0), EC 3.2.1.20
   H2O + Maltose => 2 D-Glucose  (cytosol)
   Genes: (CF_S4_assembly.RAST.CDS.1812 or CF_S4_assembly.RAST.CDS.1812_mRNA or CF_S4_assembly.RAST.CDS.4135 or CF_S4_assembly.RAST.CDS.4135_mRNA) or (CF_S4_assembly.RAST.CDS.1100 or CF_S4_assembly.RAST.CDS.1100_mRNA)

10. Maltose-6'-phosphate 6-phosphoglucohydrolase (rxn00607_c0), EC 3.2.1.122
   H2O + maltose-6-phosphate => D-Glucose + D-glucose-6-phosphate  (cytosol)
   Genes: CF_S4_assembly.RAST.CDS.1900 or CF_S4_assembly.RAST.CDS.1900_mRNA or CF_S4_assembly.RAST.CDS.1912 or CF_S4_assembly.RAST.CDS.1912_mRNA

11. cellobiose glucohydrolase (rxn00222_c0), EC 3.2.1.21, 3.2.1.74
   H2O + CELB => 2 D-Glucose  (cytosol)
   Genes: (CF_S4_assembly.RAST.CDS.2709 or CF_S4_assembly.RAST.CDS.2709_mRNA or CF_S4_assembly.RAST.CDS.3244 or CF_S4_assembly.RAST.CDS.3244_mRNA) or CF_S4_assembly.RAST.CDS.216

Genes: CF_S4_assembly.RAST.CDS.1812, CF_S4_assembly.RAST.CDS.1812_mRNA, CF_S4_assembly.RAST.CDS.4135, CF_S4_assembly.RAST.CDS.4135_mRNA, CF_S4_assembly.RAST.CDS.1100, CF_S4_assembly.RAST.CDS.1100_mRNA, CF_S4_assembly.RAST.CDS.2167, CF_S4_assembly.RAST.CDS.2167_mRNA, CF_S4_assembly.RAST.CDS.2157, CF_S4_assembly.RAST.CDS.2157_mRNA, CF_S4_assembly.RAST.CDS.479, CF_S4_assembly.RAST.CDS.479_mRNA, CF_S4_assembly.RAST.CDS.3098, CF_S4_assembly.RAST.CDS.3098_mRNA, CF_S4_assembly.RAST.CDS.3540, CF_S4_assembly.RAST.CDS.3540_mRNA, CF_S4_assembly.RAST.CDS.1900, CF_S4_assembly.RAST.CDS.1900_mRNA, CF_S4_assembly.RAST.CDS.1912, CF_S4_assembly.RAST.CDS.1912_mRNA, CF_S4_assembly.RAST.CDS.2709, CF_S4_assembly.RAST.CDS.2709_mRNA, CF_S4_assembly.RAST.CDS.3244, CF_S4_assembly.RAST.CDS.3244_mRNA, CF_S4_assembly.RAST.CDS.216, CF_S4_assembly.RAST.CDS.2071, CF_S4_assembly.RAST.CDS.533